crotonate fermentation (to acetate and cyclohexane carboxylate) in Fusobacterium periodonticum
Subsystem of Generated by homology with MetaCyc database (JunGeng/Microbiota-D3), a genome-scale metabolic model of Fusobacterium periodonticum. It holds 3 reactions and 3 genes.

1. acetyl-CoA C-acetyltransferase;acetoacetyl-CoA thiolase;acetyl-CoA acetyltransferase;acetoacetyl-CoA beta-ketothiolase (ACETYL-COA-ACETYLTRANSFER-RXN), EC 2.3.1.9
   2 acetyl-CoA <=> acetoacetyl-CoA + CoA  (system)
   Genes: WP_008793776.1
   Rhea 21039; KEGG R00238

2. (S)-3-hydroxybutyryl-CoA dehydrogenase;hydroxybutyryl-coA dehydrogenase;(S)-3-hydroxybutanoyl-CoA dehydrogeanse (RXN-11662), EC 1.1.1.35
   NAD+ + (S)-3-hydroxybutanoyl-CoA <=> acetoacetyl-CoA + NADH + H+  (system)
   Genes: WP_008793377.1
   Rhea 30802; KEGG R01975

3. crotonyl-CoA hydratase;(S)-3-hydroxybutanoyl-CoA hydratase;crotonase;(S)-3-hydroxybutanoyl-CoA hydro-lyase (crotonoyl-CoA-forming);3-hydroxybutyryl-CoA dehydratase (RXN-11667), EC 4.2.1.150
   (S)-3-hydroxybutanoyl-CoA <=> crotonyl-CoA + H2O  (system)
   Genes: WP_005968396.1
   Rhea 26561; KEGG R03026

Genes: WP_008793776.1, WP_005968396.1, WP_008793377.1